Lachnoclostridium_13 (cgj-tang/MAMBO_MCMC_run): Ubiquinone and other terpenoid-quinone biosynthesis
Organism: an organism or community that the file does not name
8 reactions and 5 genes.
The model file names no subsystems; reactions are grouped by the subsystem or pathway that their identifiers have in BiGG, VMH, KEGG or MetaCyc, so a group may be only a fragment of its pathway.

1. L-Tyrosine:2-oxoglutarate aminotransferase, EC 2.6.1.1, 2.6.1.5, 2.6.1.57
   2-Oxoglutarate + L-Tyrosine <-> L-Glutamate + p-hydroxyphenylpyruvate  (cytosol_0)
   Genes: (kb|g.2632.peg.209) or ((kb|g.2632.peg.67) and unknown gene)

2. chorismate pyruvate-lyase (4-hydroxybenzoate-forming), EC 4.1.3.40
   Chorismate -> Pyruvate + 4-Hydroxybenzoate  (cytosol_0)
   Genes: unknown gene

3. Hydroxybenzoate octaprenyltransferase, EC 2.5.1.-, 2.5.1.39
   4-Hydroxybenzoate + Farnesylfarnesylgeraniol -> PPi + 3-Octaprenyl-4-hydroxybenzoate  (cytosol_0)
   Genes: kb|g.2632.peg.3460

4. Octaprenyl-hydroxybenzoate decarboxylase, EC 4.1.1.-
   H+ + 3-Octaprenyl-4-hydroxybenzoate -> CO2 + 2-Octaprenylphenol  (cytosol_0)
   Genes: (kb|g.2632.peg.3307) or (kb|g.2632.peg.3135)

5. rxn03397_c0, EC 2.1.1.201
   S-Adenosyl-L-methionine + 2-Octaprenyl-6-methoxy-1,4-benzoquinone -> S-Adenosyl-homocysteine + H+ + 2-Octaprenyl-3-methyl-6-methoxy-1,4-benzoquinone  (cytosol_0)
   Genes: unknown gene

6. 2-Octaprenyl-3-methyl-6-methoxy-1,4-benzoquinone ,NADPH2:oxygen, EC 1.14.13.-
   NADPH + O2 + 2-Octaprenyl-3-methyl-6-methoxy-1,4-benzoquinone -> H2O + NADP + 2-Octaprenyl-3-methyl-5-hydroxy-6-methoxy-1,4-benzoquinone  (cytosol_0)
   Genes: unknown gene

7. 3-demethylubiquinone-9 3-o-methyltransferase, EC 2.1.1.64
   S-Adenosyl-L-methionine + 2-Octaprenyl-3-methyl-5-hydroxy-6-methoxy-1,4-benzoquinone -> S-Adenosyl-homocysteine + Ubiquinone-8  (cytosol_0)
   Genes: unknown gene

8. 2-octaprenyl-6-hydroxyphenol methylase, EC 2.1.1.222
   S-Adenosyl-L-methionine + 2-Octaprenyl-6-hydroxyphenol -> S-Adenosyl-homocysteine + H+ + 2-Octaprenyl-6-methoxyphenol  (cytosol_0)
   Genes: unknown gene